Nucleotides in an organism or community that the file does not name
Subsystem of SRR9222249.asm1 (Gibbons-Lab/2021_microbiome_course_data), a genome-scale metabolic model of an organism or community that the file does not name. It holds 6 reactions and 6 genes.
The model file names no subsystems; reactions are grouped by the subsystem or pathway that their identifiers have in BiGG, VMH, KEGG or MetaCyc, so a group may be only a fragment of its pathway.

1. Adenylate kinase (d form)
   DAMP + DATP <=> 2 DADP  (cytosol)
   Genes: k141_22_246
   MetaNetX MNXR95454

2. 3'-Phospho-5'-adenylyl sulfate 3'-phosphohydrolase, EC 3.1.3.7
   H2O + 3'-Phosphoadenylyl sulfate => Adenosine 5'-phosphosulfate + Phosphate  (cytosol)
   Genes: k141_98_501
   KEGG R00508; MetaNetX MNXR96322

3. Adenylate kinase
   CMP + CTP <=> 2 CDP  (cytosol)
   Genes: k141_22_246
   MetaNetX MNXR96876

4. Adenylate kinase
   CTP + DCMP <=> CDP + DCDP  (cytosol)
   Genes: k141_22_246
   MetaNetX MNXR97054

5. Nucleoside-diphosphatase (dUDP), EC 3.6.1.23
   DUDP + H2O => DUMP + H+ + Phosphate  (cytosol)
   Genes: k141_41_100
   MetaNetX MNXR101932

6. Sulfate adenylyltransferase, EC 2.7.7.4
   ATP + H+ + Sulfate => Adenosine 5'-phosphosulfate + Diphosphate  (cytosol)
   Genes: k141_98_499 or (k141_98_497 and k141_98_498)
   Rhea 18133, 18134; KEGG R00529; MetaNetX MNXR104240

Genes: k141_22_246, k141_98_501, k141_41_100, k141_98_499, k141_98_497, k141_98_498